Pathway: Pentose phosphate pathway - Klebsiella sp. X13
KEGG pathway rao00030
Organism: Klebsiella sp. X13 (Prokaryotes > Bacteria > Enterobacteria > Klebsiella)
Derived from the reference map by orthology, which does not show that the pathway is active here.
Class: Metabolism > Carbohydrate metabolism

Pentose phosphate pathway (Pentose phosphate cycle) (module M00004, complete in this genome)
1) beta-D-Glucose 6-phosphate => D-Glucono-1,5-lactone 6-phosphate. beta-D-Glucose 6-phosphate + NADP+ <=> D-Glucono-1,5-lactone 6-phosphate + NADPH + H+ (R02736, EC 1.1.1.363, 1.1.1.49). Catalysed by glucose-6-phosphate 1-dehydrogenase: zwf (DSD31_09370). Alternatively: beta-D-Glucose 6-phosphate + NAD+ <=> D-Glucono-1,5-lactone 6-phosphate + NADH + H+ (R10907, EC 1.1.1.363). Catalysed by glucose-6-phosphate 1-dehydrogenase: zwf.
2) D-Glucono-1,5-lactone 6-phosphate => 6-Phospho-D-gluconate. D-Glucono-1,5-lactone 6-phosphate + H2O <=> 6-Phospho-D-gluconate (R02035, EC 3.1.1.31). Catalysed by 6-phosphogluconolactonase: DSD31_17710, DSD31_23180.
3) 6-Phospho-D-gluconate => D-Ribulose 5-phosphate. 6-Phospho-D-gluconate + NADP+ <=> D-Ribulose 5-phosphate + CO2 + NADPH + H+ (R01528, EC 1.1.1.44). Catalysed by 6-phosphogluconate dehydrogenase: DSD31_08455. Alternatively: 6-Phospho-D-gluconate + NAD+ <=> D-Ribulose 5-phosphate + CO2 + NADH + H+ (R10221, EC 1.1.1.343). Catalysed by 6-phosphogluconate dehydrogenase: DSD31_08455.
4) D-Ribulose 5-phosphate <=> D-Xylulose 5-phosphate (R01529, EC 5.1.3.1). Catalysed by ribulose-phosphate 3-epimerase: DSD31_01995.
5) From the product of step 3: D-Ribulose 5-phosphate <=> D-Ribose 5-phosphate. D-Ribose 5-phosphate <=> D-Ribulose 5-phosphate (R01056, EC 5.3.1.6). Catalysed by ribose 5-phosphate isomerase A: DSD31_04215; ribose 5-phosphate isomerase B: rpiB (DSD31_15635), rpiB (DSD31_23900).
6) D-Ribose 5-phosphate + D-Xylulose 5-phosphate <=> Sedoheptulose 7-phosphate + D-Glyceraldehyde 3-phosphate. Sedoheptulose 7-phosphate + D-Glyceraldehyde 3-phosphate <=> D-Ribose 5-phosphate + D-Xylulose 5-phosphate (R01641, EC 2.2.1.1). Catalysed by transketolase: tkt (DSD31_04175), tkt (DSD31_06890), tkt (DSD31_15625), DSD31_16895, DSD31_16900, DSD31_18630, DSD31_18635.
7) Sedoheptulose 7-phosphate + D-Glyceraldehyde 3-phosphate <=> D-Erythrose 4-phosphate + D-Fructose 6-phosphate (R08575, EC 2.2.1.2). Catalysed by transaldolase: tal (DSD31_15630), tal (DSD31_21855).
8) D-Erythrose 4-phosphate + D-Xylulose 5-phosphate <=> D-Fructose 6-phosphate + D-Glyceraldehyde 3-phosphate. D-Fructose 6-phosphate + D-Glyceraldehyde 3-phosphate <=> D-Erythrose 4-phosphate + D-Xylulose 5-phosphate (R01067, EC 2.2.1.1). Catalysed by transketolase: tkt, DSD31_16895, DSD31_16900, DSD31_18630, DSD31_18635.
9) D-Fructose 6-phosphate <=> alpha-D-Glucose 6-phosphate. alpha-D-Glucose 6-phosphate <=> D-Fructose 6-phosphate (R13199, EC 5.3.1.9). Catalysed by glucose-6-phosphate isomerase: DSD31_24285; glucose-6-phosphate isomerase, archaeal: DSD31_21750, DSD31_21755.
10) alpha-D-Glucose 6-phosphate <=> beta-D-Glucose 6-phosphate (R02739, EC 5.3.1.9). Catalysed by glucose-6-phosphate isomerase: DSD31_24285; glucose-6-phosphate isomerase, archaeal: DSD31_21750, DSD31_21755.

Entner-Doudoroff pathway, glucose-6P => glyceraldehyde-3P + pyruvate (module M00008, complete in this genome)
1) beta-D-Glucose 6-phosphate => D-Glucono-1,5-lactone 6-phosphate. Reaction R02736 (zwf), as in step 1 of module M00004.
2) D-Glucono-1,5-lactone 6-phosphate => 6-Phospho-D-gluconate. Reaction R02035 (DSD31_17710, DSD31_23180), as in step 2 of module M00004.
3) 6-Phospho-D-gluconate => 2-Dehydro-3-deoxy-6-phospho-D-gluconate. 6-Phospho-D-gluconate <=> 2-Dehydro-3-deoxy-6-phospho-D-gluconate + H2O (R02036, EC 4.2.1.12). Catalysed by phosphogluconate dehydratase: edd (DSD31_09375).
4) 2-Dehydro-3-deoxy-6-phospho-D-gluconate <=> D-Glyceraldehyde 3-phosphate + Pyruvate (R05605, EC 4.1.2.14). Catalysed by 2-dehydro-3-deoxyphosphogluconate aldolase / (4S)-4-hydroxy-2-oxoglutarate aldolase: DSD31_09380; 2-dehydro-3-deoxy-phosphogluconate aldolase: DSD31_22490.

Formaldehyde assimilation, ribulose monophosphate pathway (module M00345, partly present)
1) D-Ribulose 5-phosphate + Formaldehyde <=> D-arabino-Hex-3-ulose 6-phosphate. Reaction R05338. No gene is listed for this step.
2) D-arabino-Hex-3-ulose 6-phosphate <=> D-Fructose 6-phosphate. Reaction R05339. No gene is listed for this step.
3) D-Fructose 6-phosphate => D-Fructose 1,6-bisphosphate. ATP + D-Fructose 6-phosphate <=> ADP + D-Fructose 1,6-bisphosphate (R00756, EC 2.7.1.11). Catalysed by 6-phosphofructokinase 1: pfkA (DSD31_25240), DSD31_25400; 6-phosphofructokinase 2: DSD31_10450.
4) D-Fructose 1,6-bisphosphate <=> D-Glyceraldehyde 3-phosphate. D-Fructose 1,6-bisphosphate <=> Glycerone phosphate + D-Glyceraldehyde 3-phosphate (R01068, EC 4.1.2.13). Catalysed by fructose-bisphosphate aldolase, class II: DSD31_04190, DSD31_25385; fructose-bisphosphate aldolase, class I: DSD31_08210, DSD31_13065.

Further reactions
- D-Ribose 5-phosphate <=> 5-Phospho-alpha-D-ribose 1-diphosphate. ATP + D-Ribose 5-phosphate <=> AMP + 5-Phospho-alpha-D-ribose 1-diphosphate (R01049, EC 2.7.6.1). Catalysed by ribose-phosphate pyrophosphokinase: DSD31_10170.
- 2-Dehydro-3-deoxy-D-gluconate => 2-Dehydro-3-deoxy-6-phospho-D-gluconate. ATP + 2-Dehydro-3-deoxy-D-gluconate <=> ADP + 2-Dehydro-3-deoxy-6-phospho-D-gluconate (R01541, EC 2.7.1.45). Catalysed by 2-dehydro-3-deoxygluconokinase: DSD31_01085, DSD31_01280.
- D-Fructose 1,6-bisphosphate => D-Fructose 6-phosphate. D-Fructose 1,6-bisphosphate + H2O <=> D-Fructose 6-phosphate + Orthophosphate (R00762, EC 3.1.3.11). Catalysed by fructose-1,6-bisphosphatase II: glpX (DSD31_00580); fructose-1,6-bisphosphatase I: DSD31_23255.
- alpha-D-Glucose 6-phosphate <=> beta-D-Fructose 6-phosphate (R02740, EC 5.3.1.9). Catalysed by glucose-6-phosphate isomerase: DSD31_24285; glucose-6-phosphate isomerase, archaeal: DSD31_21750, DSD31_21755.
- D-Gluconic acid => 6-Phospho-D-gluconate. ATP + D-Gluconic acid <=> ADP + 6-Phospho-D-gluconate (R01737, EC 2.7.1.12). Catalysed by gluconokinase: DSD31_01770, DSD31_21690.
- D-Gluconic acid <=> 2-Keto-D-gluconic acid. D-Gluconic acid + NADP+ <=> 2-Keto-D-gluconic acid + NADPH + H+ (R01739, EC 1.1.1.215). Catalysed by glyoxylate/hydroxypyruvate/2-ketogluconate reductase: DSD31_01075.
- D-Gluconic acid => 2-Keto-D-gluconic acid. D-Gluconic acid + FAD <=> 2-Keto-D-gluconic acid + FADH2 (R01741, EC 1.1.99.3). Catalysed by gluconate 2-dehydrogenase alpha chain: DSD31_10960; gluconate 2-dehydrogenase gamma chain: DSD31_10955.
- D-Glucono-1,5-lactone => D-Gluconic acid. D-Glucono-1,5-lactone + H2O <=> D-Gluconic acid (R01519, EC 3.1.1.17). Catalysed by gluconolactonase: DSD31_00930.
- D-Ribose <=> D-Ribose 5-phosphate. ATP + D-Ribose <=> ADP + D-Ribose 5-phosphate (R01051, EC 2.7.1.15). Catalysed by ribokinase: rbsK (DSD31_00170), DSD31_08975, DSD31_12470, DSD31_25610.
- alpha-D-Ribose 1-phosphate <=> D-Ribose 5-phosphate (R01057, EC 5.4.2.2, 5.4.2.7). Catalysed by phosphoglucomutase: DSD31_18040; phosphopentomutase: deoB (DSD31_21985).
- 2-Deoxy-D-ribose 1-phosphate <=> 2-Deoxy-D-ribose 5-phosphate (R02749, EC 5.4.2.7). Catalysed by phosphopentomutase: deoB.
- 2-Deoxy-D-ribose 5-phosphate <=> D-Glyceraldehyde 3-phosphate. 2-Deoxy-D-ribose 5-phosphate <=> D-Glyceraldehyde 3-phosphate + Acetaldehyde (R01066, EC 4.1.2.4). Catalysed by deoxyribose-phosphate aldolase: DSD31_21995.
- Deoxyribose <=> 2-Deoxy-D-ribose 5-phosphate. 2-Deoxy-D-ribose 5-phosphate + ADP <=> Deoxyribose + ATP (R02750, EC 2.7.1.15, 2.7.1.229). Catalysed by ribokinase: rbsK, DSD31_08975, DSD31_12470, DSD31_25610.
- D-Glucose => D-Glucono-1,5-lactone. D-Glucose + Ubiquinone <=> D-Glucono-1,5-lactone + Ubiquinol (R06620, EC 1.1.5.2). Catalysed by quinoprotein glucose dehydrogenase: DSD31_21220.
- D-Ribose 1,5-bisphosphate => 5-Phospho-alpha-D-ribose 1-diphosphate. D-Ribose 1,5-bisphosphate + ATP <=> 5-Phospho-alpha-D-ribose 1-diphosphate + ADP (R06836, EC 2.7.4.23). Catalysed by ribose 1,5-bisphosphokinase: DSD31_23880.
- 2-Amino-2-deoxy-D-gluconate => D-Glucosaminate-6-phosphate. 2-Amino-2-deoxy-D-gluconate + Protein N(pi)-phospho-L-histidine <=> D-Glucosaminate-6-phosphate + Protein histidine (R10407, EC 2.7.1.203). Catalysed by D-glucosaminate PTS system EIIA component: DSD31_22465; D-glucosaminate PTS system EIIB component: DSD31_22470; D-glucosaminate PTS system EIIC component: DSD31_22475; D-glucosaminate PTS system EIID component: DSD31_22480.
- D-Glucosaminate-6-phosphate => 2-Dehydro-3-deoxy-6-phospho-D-gluconate. D-Glucosaminate-6-phosphate <=> 2-Dehydro-3-deoxy-6-phospho-D-gluconate + Ammonia (R10408, EC 4.3.1.29). Catalysed by D-glucosaminate-6-phosphate ammonia-lyase: DSD31_22485.

Modules complete in this genome
- Glucuronate degradation, glucuronate => pyruvate + glyceraldehyde-3P (M00061)
- Pentose phosphate pathway (Pentose phosphate cycle) (M00004)
- PRPP biosynthesis, ribose-5P => PRPP (M00005)
- Pentose phosphate pathway, oxidative phase, glucose-6P => ribulose-5P (M00006)
- Pentose phosphate pathway, non-oxidative phase, fructose-6P => ribose-5P (M00007)
- Entner-Doudoroff pathway, glucose-6P => glyceraldehyde-3P + pyruvate (M00008)
- Galacturonate degradation, bacteria, galacturonate => pyruvate + glyceraldehyde-3P (M00631)
